Cofactor and Prosthetic Group Biosynthesis in Sinorhizobium fredii HH103
Subsystem of EMBL GEMs Sinorhizobium fredii HH103, a genome-scale metabolic model of Sinorhizobium fredii HH103. It holds 140 reactions and 135 genes.
The model file names no subsystems; reactions are grouped by the subsystem or pathway that their identifiers have in BiGG, VMH, KEGG or MetaCyc, so a group may be only a fragment of its pathway.

1. Acyl-carrier protein synthase, EC 2.7.8.7
   Apoprotein + Coenzyme A → Acyl carrier protein + H+ + Adenosine 3',5'-bisphosphate  (cytosol)
   Genes: WP_012707403.1

2. 4-amino-4-deoxychorismate synthase, EC 2.6.1.85
   Chorismate + L-Glutamine → 4-amino-4-deoxychorismate + L-Glutamate  (cytosol)
   Genes: WP_014329762.1

3. 4-aminobenzoate synthase, EC 4.1.3.38
   4-amino-4-deoxychorismate → 4-Aminobenzoate + H+ + Pyruvate  (cytosol)
   Genes: WP_014327831.1 or WP_014329762.1

4. Dihydropteroate synthase, EC 2.5.1.15
   4-Aminobenzoate + 6-hydroxymethyl-dihydropterin pyrophosphate → Dihydropteroate + Diphosphate  (cytosol)
   Genes: WP_037396569.1

5. Dihydrofolate synthase, EC 6.3.2.17
   ATP + Dihydropteroate + L-Glutamate → ADP + 7,8-Dihydrofolate + H+ + Phosphate  (cytosol)
   Genes: WP_014330401.1

6. Dihydrofolate reductase, EC 1.5.1.3
   7,8-Dihydrofolate + H+ + Nicotinamide adenine dinucleotide phosphate - reduced ⇌ Nicotinamide adenine dinucleotide phosphate + 5,6,7,8-Tetrahydrofolate  (cytosol)
   Genes: WP_014328911.1

7. Gamma-glutamylcysteine synthetase, EC 6.3.2.2
   ATP + L-Cysteine + L-Glutamate → ADP + Gamma-L-Glutamyl-L-cysteine + H+ + Phosphate  (cytosol)

8. Glutathione synthetase, EC 6.3.2.3
   ATP + Gamma-L-Glutamyl-L-cysteine + Glycine → ADP + Reduced glutathione + H+ + Phosphate  (cytosol)
   Genes: WP_014330771.1 or WP_014331685.1

9. Formaldehyde glutathione ligase (spontaneous), EC 4.4.1.22
   Formaldehyde + Reduced glutathione ⇌ Hydroxymethylglutathione  (cytosol)
   Genes: none (spontaneous)

10. Formaldehyde dehydrogenase, EC 1.1.1, 1.1.1.284
   Hydroxymethylglutathione + Nicotinamide adenine dinucleotide ⇌ S-Formylglutathione + H+ + Nicotinamide adenine dinucleotide - reduced  (cytosol)
   Genes: WP_014331004.1 or WP_014332021.1

11. S-Formylglutathione hydralase, EC 3.1.2.12
   S-Formylglutathione + H2O → Formate + Reduced glutathione + H+  (cytosol)
   Genes: WP_014332020.1

12. Glutathione oxidoreductase, EC 1.8.1.7
   Oxidized glutathione + H+ + Nicotinamide adenine dinucleotide phosphate - reduced ⇌ 2 Reduced glutathione + Nicotinamide adenine dinucleotide phosphate  (cytosol)
   Genes: WP_014328543.1

13. Glutamyl-tRNA synthetase, EC 6.1.1.24
   ATP + L-Glutamate + TRNA (Glu) → AMP + L-Glutamyl-tRNA(Glu) + Diphosphate  (cytosol)
   Genes: WP_014329532.1 or WP_037429867.1

14. Glutamyl-tRNA reductase, EC 1.2.1.70
   L-Glutamyl-tRNA(Glu) + H+ + Nicotinamide adenine dinucleotide phosphate - reduced → L-Glutamate 1-semialdehyde + Nicotinamide adenine dinucleotide phosphate + TRNA (Glu)  (cytosol)

15. Glutamate-1-semialdehyde aminotransferase, EC 5.4.3.8
   L-Glutamate 1-semialdehyde ⇌ 5-Amino-4-oxopentanoate  (cytosol)
   Genes: WP_014332346.1

16. Porphobilinogen synthase, EC 4.2.1.24
   2 5-Amino-4-oxopentanoate → H+ + 2 H2O + Porphobilinogen  (cytosol)
   Genes: WP_014327891.1

17. Hydroxymethylbilane synthase, EC 4.3.1.8
   H2O + 4 Porphobilinogen → Hydroxymethylbilane + 4 Ammonium  (cytosol)

18. Uroporphyrinogen-III synthase, EC 4.2.1.75
   Hydroxymethylbilane → H2O + Uroporphyrinogen III  (cytosol)
   Genes: WP_014330122.1 or WP_037395418.1

19. Uroporphyrinogen methyltransferase, EC 2.1.1.107
   2 S-Adenosyl-L-methionine + Uroporphyrinogen III → 2 S-Adenosyl-L-homocysteine + Dihydrosirohydrochlorin + H+  (cytosol)
   Genes: WP_014328166.1 or WP_014332133.1 or WP_037395418.1

20. Sirohydrochlorin dehydrogenase (NAD), EC 1.3.1.76
   Dihydrosirohydrochlorin + Nicotinamide adenine dinucleotide → H+ + Nicotinamide adenine dinucleotide - reduced + Sirohydrochlorin  (cytosol)
   Genes: WP_014328166.1 or WP_014332133.1

21. Sirohydrochlorin ferrochelatase, EC 4.99.1.4
   Fe2+ + Sirohydrochlorin → 3 H+ + Siroheme  (cytosol)
   Genes: WP_014328166.1 or WP_014332133.1

22. Uroporphyrinogen decarboxylase (uroporphyrinogen III), EC 4.1.1.37
   4 H+ + Uroporphyrinogen III → 4 CO2 + Coproporphyrinogen III  (cytosol)
   Genes: WP_014330369.1

23. Coproporphyrinogen oxidase (O2 required), EC 1.3.3.3
   Coproporphyrinogen III + 2 H+ + O2 → 2 CO2 + 2 H2O + Protoporphyrinogen IX  (cytosol)
   Genes: WP_014328523.1

24. Protoporphyrinogen oxidase (aerobic), EC 1.3.3.4
   1.5 O2 + Protoporphyrinogen IX → 3 H2O + Protoporphyrin  (cytosol)
   Genes: WP_014330368.1 or WP_014331423.1

25. Ferrochelatase, EC 4.99.1.1
   Fe2+ + Protoporphyrin → 2 H+ + Protoheme  (cytosol)
   Genes: WP_014329768.1

26. Heme O synthase, EC 2.5.1.-
   Farnesyl diphosphate + H2O + Protoheme → Heme O + Diphosphate  (cytosol)
   Genes: WP_041409502.1

27. Oxygen Independent coproporphyrinogen-III oxidase, EC 1.3.99.22
   2 S-Adenosyl-L-methionine + Coproporphyrinogen III → 2 CO2 + 2 5'-Deoxyadenosine + 2 L-Methionine + Protoporphyrinogen IX  (cytosol)
   Genes: WP_014327038.1 or WP_014327926.1

28. 5'-deoxyadenosine nuclosidase
   5'-Deoxyadenosine + H2O → 5'-deoxyribose + Adenine  (cytosol)

29. O-Phospho-4-hydroxy-L-threonine:2-oxoglutarate aminotransferase, EC 2.6.1.52
   L-Glutamate + 2-Oxo-3-hydroxy-4-phosphobutanoate ⇌ 2-Oxoglutarate + O-Phospho-4-hydroxy-L-threonine  (cytosol)

30. 4-Hydroxy-L-threonine synthase, EC 4.2.3.1
   H2O + O-Phospho-4-hydroxy-L-threonine → 4-Hydroxy-L-threonine + Phosphate  (cytosol)
   Genes: WP_014327610.1

31. Pyridoxine 5'-phosphate synthase
   1-deoxy-D-xylulose 5-phosphate + Nicotinamide adenine dinucleotide + O-Phospho-4-hydroxy-L-threonine → CO2 + H+ + 2 H2O + Nicotinamide adenine dinucleotide - reduced + Pyridoxine 5'-phosphate + Phosphate  (cytosol)
   Genes: WP_014328875.1 and WP_014332688.1

32. Pyridoxine 5'-phosphate oxidase, EC 1.4.3.5
   O2 + Pyridoxine 5'-phosphate → Hydrogen peroxide + Pyridoxal 5'-phosphate  (cytosol)
   Genes: WP_014327584.1

33. D-alanine transaminase
   D-Alanine + Pyridoxal 5'-phosphate → Pyridoxamine 5'-phosphate + Pyruvate  (cytosol)
   Genes: WP_014327894.1

34. Hypothetical enyme, EC 3.1.3.74
   H2O + Pyridoxamine 5'-phosphate → Phosphate + Pyridoxamine  (cytosol)
   Genes: WP_014331289.1

35. Pyridoxamine kinase, EC 2.7.1.35
   ATP + Pyridoxamine → ADP + H+ + Pyridoxamine 5'-phosphate  (cytosol)
   Genes: WP_014330345.1

36. Pyridoxamine 5'-phosphate oxidase, EC 1.4.3.5
   H2O + O2 + Pyridoxamine 5'-phosphate → Hydrogen peroxide + Ammonium + Pyridoxal 5'-phosphate  (cytosol)
   Genes: WP_014327584.1

37. Alanine transaminase
   L-Alanine + Pyridoxal 5'-phosphate → Pyridoxamine 5'-phosphate + Pyruvate  (cytosol)
   Genes: WP_014327894.1

38. Pyridoxal 5-phosphate phosphatase, EC 3.1.3.74
   H2O + Pyridoxal 5'-phosphate → Phosphate + Pyridoxal  (cytosol)
   Genes: WP_014331289.1

39. Pyridoxal kinase, EC 2.7.1.35
   ATP + Pyridoxal → ADP + H+ + Pyridoxal 5'-phosphate  (cytosol)
   Genes: WP_014330345.1

40. Pyridoxine 5-phosphate phosphatase, EC 3.1.3.74
   H2O + Pyridoxine 5'-phosphate → Phosphate + Pyridoxine  (cytosol)
   Genes: WP_014331289.1

41. Pyridoxine kinase, EC 2.7.1.35
   ATP + Pyridoxine → ADP + H+ + Pyridoxine 5'-phosphate  (cytosol)
   Genes: WP_014330345.1

42. S-adenosylmethione:2-demthylmenaquinole methyltransferase (menaquinone 8), EC 2.1.1.163
   2-Demethylmenaquinol 8 + S-Adenosyl-L-methionine → S-Adenosyl-L-homocysteine + H+ + Menaquinol 8  (cytosol)
   Genes: WP_014328973.1 or WP_014330820.1 or WP_014332201.1

43. 4-amino-2-methyl-5-phosphomethylpyrimidine synthetase
   5-amino-1-(5-phospho-D-ribosyl)imidazole + H2O → 4-Amino-2-methyl-5-phosphomethylpyrimidine + 2 Formate + 4 H+  (cytosol)
   Genes: WP_014332573.1

44. Phosphomethylpyrimidine kinase, EC 2.7.4.7
   4-Amino-2-methyl-5-phosphomethylpyrimidine + ATP → 2-Methyl-4-amino-5-hydroxymethylpyrimidine diphosphate + ADP  (cytosol)
   Genes: WP_014331494.1

45. Thiamine-phosphate diphosphorylase, EC 2.5.1.3
   2-Methyl-4-amino-5-hydroxymethylpyrimidine diphosphate + 4-Methyl-5-(2-phosphoethyl)-thiazole + H+ → Diphosphate + Thiamin monophosphate  (cytosol)
   Genes: WP_014331494.1 or WP_014332577.1

46. Thiamine-phosphate kinase, EC 2.7.4.16
   ATP + Thiamin monophosphate → ADP + Thiamine diphosphate  (cytosol)

47. 4-amino-2-methyl-5-phosphomethylpyrimidine synthetase
   5-amino-1-(5-phospho-D-ribosyl)imidazole + H2O + Nicotinamide adenine dinucleotide → 4-Amino-2-methyl-5-phosphomethylpyrimidine + 2 Formate + 3 H+ + Nicotinamide adenine dinucleotide - reduced  (cytosol)
   Genes: WP_014332573.1

48. Aspartate 1-decarboxylase, EC 4.1.1.15
   L-Aspartate + H+ → Beta-Alanine + CO2  (cytosol)
   Genes: WP_014331342.1 or WP_014331915.1

49. Pantothenate synthase, EC 6.3.2.1
   Beta-Alanine + ATP + (R)-Pantoate → AMP + H+ + (R)-Pantothenate + Diphosphate  (cytosol)
   Genes: WP_014328940.1

50. Pantothenate kinase, EC 2.7.1.33
   ATP + (R)-Pantothenate → D-4'-Phosphopantothenate + ADP + H+  (cytosol)
   Genes: WP_014330417.1

51. Phosphopantothenate-cysteine ligase, EC 6.3.2.5
   D-4'-Phosphopantothenate + CTP + L-Cysteine → N-((R)-4-Phosphopantothenoyl)-L-cysteine + CMP + H+ + Diphosphate  (cytosol)
   Genes: WP_014330814.1

52. Phosphopantothenoylcysteine decarboxylase, EC 4.1.1.36
   N-((R)-4-Phosphopantothenoyl)-L-cysteine + H+ → CO2 + Pantetheine 4'-phosphate  (cytosol)
   Genes: WP_014330814.1

53. Pantetheine-phosphate adenylyltransferase, EC 2.7.7.3
   ATP + H+ + Pantetheine 4'-phosphate → Dephospho-CoA + Diphosphate  (cytosol)
   Genes: WP_037433700.1

54. Dephospho-CoA kinase, EC 2.7.1.24
   ATP + Dephospho-CoA → ADP + Coenzyme A + H+  (cytosol)
   Genes: WP_014330373.1

55. L-aspartate oxidase
   L-Aspartate + Ubiquinone-8 → H+ + Iminoaspartate + Ubiquinol-8  (cytosol)
   Genes: WP_014327792.1

56. Quinolinate synthase, EC 2.5.1.72
   Dihydroxyacetone phosphate + Iminoaspartate → 2 H2O + Phosphate + Quinolinate  (cytosol)
   Genes: WP_014327791.1

57. Nicotinate-nucleotide diphosphorylase (carboxylating), EC 2.4.2.19
   2 H+ + 5-Phospho-alpha-D-ribose 1-diphosphate + Quinolinate → CO2 + Nicotinate D-ribonucleotide + Diphosphate  (cytosol)
   Genes: WP_041409508.1

58. L-aspartate oxidase, EC 1.5.99
   L-Aspartate + Fumarate → H+ + Iminoaspartate + Succinate  (cytosol)
   Genes: WP_014327792.1

59. L-aspartate oxidase, EC 1.4.3.16
   L-Aspartate + O2 → H+ + Hydrogen peroxide + Iminoaspartate  (cytosol)
   Genes: WP_014327792.1

60. Biotin synthase (ala-L producing)
   L-Cysteine + Dethiobiotin → L-Alanine + Biotin + 2 H+  (cytosol)
   Genes: WP_014329308.1

61. Biotin synthase, EC 2.8.1.6
   Dethiobiotin + 2 Sulfur ⇌ Biotin + Hydrogen sulfide  (cytosol)

62. Biotin synthase, EC 2.8.1.6
   S-Adenosyl-L-methionine + Dethiobiotin + Sulfur → Biotin + 5'-Deoxyadenosine + H+ + L-Methionine  (cytosol)
   Genes: WP_014329308.1

63. Cyclic pyranopterin monophosphate synthase, EC 4.1.99.18
   GTP + H2O → Cyclic pyranopterin monophosphate + Diphosphate  (cytosol)
   Genes: WP_014328327.1 and WP_014332532.1

64. Molybdopterin synthase
   Cyclic pyranopterin monophosphate + Cu2+ + 2 MoaD Protein with thiocarboxylate → 5 H+ + 2 MoaD Protein with carboxylate + Molybdopterin  (cytosol)

65. Molybdopterin synthase sulfurylase
   ATP + H+ + MoaD Protein with carboxylate → MoaD Protein with bound AMP + Diphosphate  (cytosol)

66. MoaD sulfuration (nadh, assumed)
   IscS with bound sulfur + MoaD Protein with bound AMP + Nicotinamide adenine dinucleotide - reduced → AMP + IscS sulfur acceptor protein + MoaD Protein with thiocarboxylate + Nicotinamide adenine dinucleotide  (cytosol)

67. ISC Cysteine desulfuration
   L-Cysteine + IscS sulfur acceptor protein → L-Alanine + IscS with bound sulfur  (cytosol)
   Genes: WP_014328404.1 or WP_014857675.1

68. Molybdopterin adenylyltransferase, EC 2.7.7.75
   ATP + H+ + Molybdopterin → Adenylated molybdopterin + Diphosphate  (cytosol)
   Genes: WP_014327533.1

69. Bis-molybdenum cofactor synthase
   Molybdenum cofactor + Adenylated molybdopterin → AMP + Bis-molybdenum cofactor + Cu2+  (cytosol)
   Genes: WP_014328326.1

70. Bis-molybdopterin guanine dinucleotide synthase (single GDP)
   Bis-molybdenum cofactor + GTP + H+ → Bis-molybdopterin mono-guanine dinucleotide + Diphosphate  (cytosol)
   Genes: WP_014328557.1

71. Bis-molybdopterin guanine dinucleotide synthase
   Bis-molybdopterin mono-guanine dinucleotide + GTP + H+ → Bis-molybdopterin guanine dinucleotide + Diphosphate  (cytosol)
   Genes: WP_014328557.1

72. Molybdenum cofactor synthase
   2 H+ + Molybdate + Adenylated molybdopterin → AMP + Cu2+ + H2O + Molybdenum cofactor  (cytosol)
   Genes: WP_014328326.1

73. 3,4-Dihydroxy-2-butanone-4-phosphate synthase, EC 4.1.99.12
   D-Ribulose 5-phosphate → 3,4-dihydroxy-2-butanone 4-phosphate + Formate + H+  (cytosol)
   Genes: WP_014327591.1 or WP_014331927.1

74. Riboflavin synthase, EC 2.5.1.78
   4-(1-D-Ribitylamino)-5-aminouracil + 3,4-dihydroxy-2-butanone 4-phosphate → 6,7-Dimethyl-8-(1-D-ribityl)lumazine + 2 H2O + Phosphate  (cytosol)
   Genes: WP_014327901.1

75. Riboflavin synthase, EC 2.5.1.9
   2 6,7-Dimethyl-8-(1-D-ribityl)lumazine → 4-(1-D-Ribitylamino)-5-aminouracil + Riboflavin  (cytosol)
   Genes: WP_014327897.1 or WP_014328994.1

76. Riboflavin kinase, EC 2.7.1.26
   ATP + Riboflavin → ADP + FMN + H+  (cytosol)
   Genes: WP_014327493.1 or WP_014327614.1

77. FMN adenylyltransferase, EC 2.7.7.2
   ATP + FMN + H+ → Flavin adenine dinucleotide oxidized + Diphosphate  (cytosol)
   Genes: WP_014327493.1

78. FMN reductase, EC 1.5.1.42
   FMN + H+ + Nicotinamide adenine dinucleotide - reduced → Reduced FMN + Nicotinamide adenine dinucleotide  (cytosol)
   Genes: WP_014328520.1 or WP_014329477.1 or WP_080589726.1

79. FMN reductase, EC 1.5.1.39
   FMN + H+ + Nicotinamide adenine dinucleotide phosphate - reduced → Reduced FMN + Nicotinamide adenine dinucleotide phosphate  (cytosol)
   Genes: WP_014328520.1 or WP_014329477.1

80. 1-Deoxy-D-xylulose kinase, EC 2.7.1
   ATP + 1-deoxy-D-xylulose → ADP + 1-deoxy-D-xylulose 5-phosphate + H+  (cytosol)
   Genes: WP_014329859.1

81. 1-deoxy-D-xylulose reductoisomerase, EC 1.1.1.267
   1-deoxy-D-xylulose 5-phosphate + H+ + Nicotinamide adenine dinucleotide phosphate - reduced → 2-C-methyl-D-erythritol 4-phosphate + Nicotinamide adenine dinucleotide phosphate  (cytosol)
   Genes: WP_014329990.1

82. 2-C-methyl-D-erythritol 4-phosphate cytidylyltransferase, EC 2.7.7.60
   2-C-methyl-D-erythritol 4-phosphate + CTP + H+ → 4-(cytidine 5'-diphospho)-2-C-methyl-D-erythritol + Diphosphate  (cytosol)

83. 4-(cytidine 5'-diphospho)-2-C-methyl-D-erythritol kinase, EC 2.7.1.148
   4-(cytidine 5'-diphospho)-2-C-methyl-D-erythritol + ATP → 2-phospho-4-(cytidine 5'-diphospho)-2-C-methyl-D-erythritol + ADP + H+  (cytosol)
   Genes: WP_014327534.1

84. 2-C-methyl-D-erythritol 2,4-cyclodiphosphate synthase, EC 4.6.1.12
   2-phospho-4-(cytidine 5'-diphospho)-2-C-methyl-D-erythritol → 2-C-methyl-D-erythritol 2,4-cyclodiphosphate + CMP  (cytosol)
   Genes: WP_014328157.1

85. 2C-methyl-D-erythritol 2,4 cyclodiphosphate dehydratase
   2-C-methyl-D-erythritol 2,4-cyclodiphosphate + Nicotinamide adenine dinucleotide - reduced → 1-hydroxy-2-methyl-2-(E)-butenyl 4-diphosphate + H2O + Nicotinamide adenine dinucleotide  (cytosol)
   Genes: WP_014330181.1 or WP_014331758.1

86. 1-hydroxy-2-methyl-2-(E)-butenyl 4-diphosphate reductase (dmpp), EC 1.17.1.2
   H+ + 1-hydroxy-2-methyl-2-(E)-butenyl 4-diphosphate + Nicotinamide adenine dinucleotide - reduced → Dimethylallyl diphosphate + H2O + Nicotinamide adenine dinucleotide  (cytosol)
   Genes: WP_014327601.1 or WP_014330682.1

87. Dimethylallyltranstransferase, EC 2.5.1.1
   Dimethylallyl diphosphate + Isopentenyl diphosphate → Geranyl diphosphate + Diphosphate  (cytosol)
   Genes: WP_014327536.1 or WP_014857761.1 or WP_037400739.1

88. Geranyltranstransferase, EC 2.5.1.10
   Geranyl diphosphate + Isopentenyl diphosphate → Farnesyl diphosphate + Diphosphate  (cytosol)
   Genes: WP_014327536.1 or WP_014857590.1 or WP_014857761.1 or WP_037400739.1

89. Octaprenyl pyrophosphate synthase, EC 2.5.1.90
   Farnesyl diphosphate + 5 Isopentenyl diphosphate → All-trans-Octaprenyl diphosphate + 5 Diphosphate  (cytosol)
   Genes: WP_014327536.1

90. 1,4-dihydroxy-2-naphthoate octaprenyltransferase
   1,4-Dihydroxy-2-naphthoate + All-trans-Octaprenyl diphosphate → 2-Demethylmenaquinone 8 + CO2 + H+ + Diphosphate  (cytosol)

91. S-adenosylmethione:2-demethylmenaquinone methyltransferase
   2-Demethylmenaquinone 8 + S-Adenosyl-L-methionine → S-Adenosyl-L-homocysteine + H+ + Menaquinone 8  (cytosol)
   Genes: WP_014327313.1 or WP_014330820.1

92. L-aspartate oxidase
   L-Aspartate + Menaquinone 8 → H+ + Iminoaspartate + Menaquinol 8  (cytosol)
   Genes: WP_014327792.1

93. Hydroxybenzoate octaprenyltransferase, EC 2.5.1.39
   4-Hydroxybenzoate + All-trans-Octaprenyl diphosphate → 3-Octaprenyl-4-hydroxybenzoate + Diphosphate  (cytosol)
   Genes: WP_014327555.1

94. Octaprenyl-hydroxybenzoate decarboxylase, EC 4.1.1.98
   3-Octaprenyl-4-hydroxybenzoate + H+ → 2-Octaprenylphenol + CO2  (cytosol)
   Genes: WP_014332823.1 or WP_014332826.1 or WP_041409323.1 or (WP_014332826.1 and WP_041409323.1)

95. 2-Octaprenylphenol hydroxylase
   2-Octaprenylphenol + 0.5 O2 → 2-Octaprenyl-6-hydroxyphenol  (cytosol)
   Genes: WP_014330819.1

96. Undecaprenyl diphosphate synthase, EC 2.5.1, 2.5.1.31, 2.5.1.
   Farnesyl diphosphate + 8 Isopentenyl diphosphate → 8 Diphosphate + Undecaprenyl diphosphate  (cytosol)
   Genes: WP_014328197.1

97. Isopentenyl-diphosphate D-isomerase, EC 5.3.3.2
   Isopentenyl diphosphate ⇌ Dimethylallyl diphosphate  (cytosol)
   Genes: WP_015633476.1

98. 1-hydroxy-2-methyl-2-(E)-butenyl 4-diphosphate reductase (ipdp), EC 1.17.1.2
   H+ + 1-hydroxy-2-methyl-2-(E)-butenyl 4-diphosphate + Nicotinamide adenine dinucleotide - reduced → H2O + Isopentenyl diphosphate + Nicotinamide adenine dinucleotide  (cytosol)
   Genes: WP_014327601.1 or WP_014330682.1

99. Thiazole phosphate synthesis
   ATP + L-Cysteine + 1-deoxy-D-xylulose 5-phosphate + L-Tyrosine → 4-Methyl-5-(2-phosphoethyl)-thiazole + L-Alanine + AMP + CO2 + H+ + H2O + Diphosphate + 4-Hydroxy-benzyl alcohol  (cytosol)
   Genes: WP_014329202.1 or WP_014332575.1 or WP_014332576.1

100. Erythrose 4-phosphate dehydrogenase, EC 1.2.1.72
   D-Erythrose 4-phosphate + H2O + Nicotinamide adenine dinucleotide ⇌ 4-Phospho-D-erythronate + 2 H+ + Nicotinamide adenine dinucleotide - reduced  (cytosol)
   Genes: WP_014329730.1

101. Erythronate 4-phosphate (4per) dehydrogenase, EC 1.1.1.290
   4-Phospho-D-erythronate + Nicotinamide adenine dinucleotide ⇌ H+ + Nicotinamide adenine dinucleotide - reduced + 2-Oxo-3-hydroxy-4-phosphobutanoate  (cytosol)

102. GDP diphosphokinase, EC 2.7.6.5
   ATP + GDP → AMP + H+ + Guanosine 3',5'-bis(diphosphate)  (cytosol)
   Genes: WP_014327768.1

103. Guanosine-3',5'-bis(diphosphate) 3'-diphosphatase, EC 3.1.7.2
   H2O + Guanosine 3',5'-bis(diphosphate) → GDP + Diphosphate  (cytosol)
   Genes: WP_014327768.1

104. Glutathione hydralase (periplasmic), EC 3.4.19, 3.4.19.13
   Reduced glutathione + H2O → Cys-Gly + L-Glutamate  (periplasm)
   Genes: WP_014331229.1

105. GTP cyclohydrolase I, EC 3.5.4.16
   GTP + H2O → 2-Amino-4-hydroxy-6-(erythro-1,2,3-trihydroxypropyl)dihydropteridine triphosphate + Formate + H+  (cytosol)
   Genes: WP_014328119.1 or WP_014329155.1

106. Dihydroneopterin triphosphate pyrophosphatase, EC 3.6.1.67
   2-Amino-4-hydroxy-6-(erythro-1,2,3-trihydroxypropyl)dihydropteridine triphosphate + H2O → Dihydroneopterin monophosphate + H+ + Diphosphate  (cytosol)
   Genes: WP_012709175.1 or WP_014328681.1 or WP_014329074.1 or WP_014329368.1 or WP_014330099.1 or WP_037430563.1

107. Dihydroneopterin monophosphate dephosphorylase, EC 3.6.1.-
   Dihydroneopterin monophosphate + H2O → Dihydroneopterin + Phosphate  (cytosol)
   Genes: WP_014328394.1 or WP_014328681.1 or WP_014329074.1 or WP_014329368.1 or WP_014330099.1

108. Dihydroneopterin aldolase reversible, EC 4.1.2.25
   Dihydroneopterin ⇌ 6-hydroxymethyl dihydropterin + Glycolaldehyde  (cytosol)
   Genes: WP_012708193.1 or WP_014330041.1

109. 6-hydroxymethyl-dihydropterin pyrophosphokinase, EC 2.7.6.3
   6-hydroxymethyl dihydropterin + ATP → 6-hydroxymethyl-dihydropterin pyrophosphate + AMP + H+  (cytosol)
   Genes: WP_037396552.1

110. GTP cyclohydrolase II (25drapp), EC 3.5.4.25
   GTP + 3 H2O → 2,5-Diamino-6-(ribosylamino)-4-(3H)-pyrimidinone 5'-phosphate + Formate + 2 H+ + Diphosphate  (cytosol)
   Genes: WP_014327591.1

111. Diaminohydroxyphosphoribosylaminopryrimidine deaminase (25drapp), EC 3.5.4.26
   2,5-Diamino-6-(ribosylamino)-4-(3H)-pyrimidinone 5'-phosphate + H+ + H2O → 5-Amino-6-(5'-phosphoribosylamino)uracil + Ammonium  (cytosol)
   Genes: WP_014327896.1

112. 5-amino-6-(5-phosphoribosylamino)uracil reductase, EC 1.1.1.193
   5-Amino-6-(5'-phosphoribosylamino)uracil + H+ + Nicotinamide adenine dinucleotide phosphate - reduced → 5-Amino-6-(5'-phosphoribitylamino)uracil + Nicotinamide adenine dinucleotide phosphate  (cytosol)
   Genes: WP_014327896.1

113. Pyrimidine phosphatase, EC 3.1.3.-
   5-Amino-6-(5'-phosphoribitylamino)uracil + H2O → 4-(1-D-Ribitylamino)-5-aminouracil + Phosphate  (cytosol)

114. GTP diphosphokinase, EC 2.7.6.5
   ATP + GTP → AMP + Guanosine 3'-diphosphate 5'-triphosphate + H+  (cytosol)
   Genes: WP_014327768.1

115. Guanosine 3'-diphosphate 5'-triphosphate 3'-diphosphatase, EC 3.1.7.2
   Guanosine 3'-diphosphate 5'-triphosphate + H2O → GTP + Diphosphate  (cytosol)

116. Hydroxymethylpyrimidine kinase (ATP), EC 2.7.1.49
   4-Amino-5-hydroxymethyl-2-methylpyrimidine + ATP → 4-Amino-2-methyl-5-phosphomethylpyrimidine + ADP + H+  (cytosol)
   Genes: WP_014330345.1 or WP_014331494.1

117. Isochorismate synthase, EC 5.4.4.2
   Chorismate ⇌ Isochorismate  (cytosol)

118. Lipoyl(octanoyl) transferase
   H+ + Octanoyl-ACP (n-C8:0ACP) → Acyl carrier protein + Octanoate (protein bound)  (cytosol)
   Genes: WP_014328093.1

119. Lipoate synthase
   [4Fe-4S] iron-sulfur cluster + 2 S-Adenosyl-L-methionine + H+ + Nicotinamide adenine dinucleotide + Octanoate (protein bound) → [2Fe-2S] iron-sulfur cluster + 2 5'-Deoxyadenosine + 2 Fe2+ + Lipoate (protein bound) + 2 L-Methionine + Nicotinamide adenine dinucleotide - reduced  (cytosol)
   Genes: WP_014328152.1

120. Biotin synthase
   [2Fe-2S] iron-sulfur cluster + S-Adenosyl-L-methionine + Dethiobiotin → [2Fe-1S] desulfurated iron-sulfur cluster + Biotin + 5'-Deoxyadenosine + H+ + L-Methionine  (cytosol)
   Genes: WP_014329308.1

121. SUF [2Fe-2S] regeneration
   [2Fe-1S] desulfurated iron-sulfur cluster + ATP + H2O + SufBCD scaffold complex + SufSE with bound sulfur → ADP + 5 H+ + Phosphate + SufBCD with bound [2Fe-2S] cluster + SufSE sulfur acceptor complex  (cytosol)
   Genes: (WP_014327706.1 and WP_014328405.1 and WP_014328406.1 and WP_014328407.1 and WP_014331854.1) or (WP_014327706.1 and WP_014328405.1 and WP_014328406.1 and WP_014328407.1 and WP_037393009.1)

122. SUF [2Fe-2S] Synthesis II
   ATP + Flavin adenine dinucleotide reduced + 2 Fe2+ + H2O + SufBCD with bound [2Fe-2S] cluster + 2 SufSE with bound sulfur → ADP + Flavin adenine dinucleotide oxidized + 7 H+ + Phosphate + SufBCD with two bound [2Fe-2S] clusters + 2 SufSE sulfur acceptor complex  (cytosol)

123. SUF [4Fe-4S] Reduction
   Flavin adenine dinucleotide reduced + 2 H+ + SufBCD with two bound [2Fe-2S] clusters → Flavin adenine dinucleotide oxidized + SufBCD with bound [4Fe-4S] cluster  (cytosol)
   Genes: WP_014328405.1 and WP_014328406.1 and WP_014328407.1

124. SUF [4Fe-4S] Transfer
   4 H+ + SufBCD with bound [4Fe-4S] cluster → [4Fe-4S] iron-sulfur cluster + SufBCD scaffold complex  (cytosol)
   Genes: WP_014328405.1 and WP_014328406.1 and WP_014328407.1 and WP_037393057.1

125. SUF Cysteine desulfuration
   L-Cysteine + SufSE sulfur acceptor complex → L-Alanine + SufSE with bound sulfur  (cytosol)
   Genes: (WP_014327706.1 and WP_014331854.1) or (WP_014327706.1 and WP_037393009.1)

126. SUF [2Fe-2S] Transfer
   4 H+ + SufBCD with bound [2Fe-2S] cluster → [2Fe-2S] iron-sulfur cluster + SufBCD scaffold complex  (cytosol)
   Genes: WP_014328405.1 and WP_014328406.1 and WP_014328407.1 and WP_037393057.1

127. 3-methyl-2-oxobutanoate hydroxymethyltransferase, EC 2.1.2.11
   3-Methyl-2-oxobutanoate + H2O + 5,10-Methylenetetrahydrofolate → 2-Dehydropantoate + 5,6,7,8-Tetrahydrofolate  (cytosol)
   Genes: WP_012708620.1 or WP_014331640.1

128. 2-dehydropantoate 2-reductase, EC 1.1.1.169
   2-Dehydropantoate + H+ + Nicotinamide adenine dinucleotide phosphate - reduced → Nicotinamide adenine dinucleotide phosphate + (R)-Pantoate  (cytosol)

129. NAD diphosphatase, EC 3.6.1.9
   H2O + Nicotinamide adenine dinucleotide → AMP + 2 H+ + NMN  (cytosol)
   Genes: WP_014328942.1 or WP_037456960.1

130. Nicotinamide-nucleotide adenylyltransferase, EC 2.7.7.18
   ATP + H+ + NMN → Nicotinamide adenine dinucleotide + Diphosphate  (cytosol)
   Genes: WP_014329146.1 or WP_014330092.1

131. NAD kinase, EC 2.7.1.23
   ATP + Nicotinamide adenine dinucleotide → ADP + H+ + Nicotinamide adenine dinucleotide phosphate  (cytosol)
   Genes: WP_014328050.1

132. NAD synthase (nh3), EC 6.3.1.5
   ATP + Deamino-NAD+ + Ammonium → AMP + H+ + Nicotinamide adenine dinucleotide + Diphosphate  (cytosol)
   Genes: WP_014328538.1 or WP_014331418.1

133. Nmn hydrolysis, EC 3.1.3.5
   H2O + NMN → Phosphate + N Ribosylnicotinamide C11H15N2O5  (extracellular space)
   Genes: WP_041410061.1

134. Nicotinamidase, EC 3.5.1.19
   H2O + Nicotinamide → Nicotinate + Ammonium  (cytosol)
   Genes: WP_014327256.1 or WP_014329018.1 or WP_014329375.1

135. Nicotinic acid mononucleotide pyrophosphorylase, EC 6.3.4.21
   ATP + H2O + Nicotinate + 5-Phospho-alpha-D-ribose 1-diphosphate → ADP + Nicotinate D-ribonucleotide + Phosphate + Diphosphate  (cytosol)
   Genes: WP_014327257.1

136. Ribosylnicotinamide kinase, EC 2.7.1.22
   ATP + N Ribosylnicotinamide C11H15N2O5 → ADP + H+ + NMN  (cytosol)
   Genes: WP_014329008.1

137. O-succinylbenzoate-CoA synthase, EC 4.2.1.113
   2-Succinyl-6-hydroxy-2,4-cyclohexadiene-1-carboxylate → H2O + O-Succinylbenzoate  (cytosol)
   Genes: WP_014331052.1

138. O-succinylbenzoate-CoA ligase, EC 6.2.1.26
   ATP + Coenzyme A + O-Succinylbenzoate → AMP + Diphosphate + O-Succinylbenzoyl-CoA  (cytosol)
   Genes: WP_014328292.1

139. 1,4-dihydroxy-2-napthoyl-CoA synthase
   H+ + O-Succinylbenzoyl-CoA → 1,4-dihydroxy-2-napthoyl-CoA + H2O  (cytosol)

140. 1,4-dihydroxy-2-napthoyl-CoA thioesterase
   1,4-dihydroxy-2-napthoyl-CoA + H2O → Coenzyme A + 1,4-Dihydroxy-2-naphthoate + H+  (cytosol)
   Genes: WP_037429688.1